Bacterial chemotaxis - Psychrobacter sp. AntiMn-1
KEGG pathway psya02030
Organism: Psychrobacter sp. AntiMn-1 (Prokaryotes > Bacteria > other Gammaproteobacteria > Psychrobacter)
The steps and any description are KEGG's general ones. This genome's genes are matched to them by orthology.
Class: Cellular Processes > Cell motility

Chemotaxis is the process by which cells sense chemical gradients in their environment and then move towards more favorable conditions. In chemotaxis, events at the receptors control autophosphorylation of the CheA histidine kinase, and the phosphohistidine is the substrate for the response regulator CheY, which catalyzes the transfer of the phosphoryl group to a conserved aspartate. The resulting CheY-P can interact with the switch mechanism in the motor. This interaction causes a change in behavior, such as in direction or speed of rotation of flagella.

[Interactions and regulation (reference wiring, genes placed by orthology)]
* AOT82_1356 [cheA] activates AOT82_1355 [cheY] by phosphorylation.
* AOT82_1353 [cheX]/AOT82_1354 [cheX] inhibits AOT82_1355 [cheY] by dephosphorylation.
* Dipeptide activates AOT82_1111 [dppA].

[Genes]
* AOT82_1111: dipeptide transport protein [K12368]
* AOT82_1356: chemotaxis protein CheA [K03407; EC 2.7.13.3]
* AOT82_1355: hypothetical protein [K03413]
* AOT82_1353: hypothetical protein [K03409]
* AOT82_1354: hypothetical protein [K03409]
* AOT82_2816: hypothetical protein [K02557]
